Oscillatoria-nigro-viridis (paromita98/RECONSTRUCTION-OF-GENOME-SCALE-METABOLIC-MODEL): NAD/NADP-NADH/NADPH cytosolic interconversion (yeast)
Organism: an organism or community that the file does not name
19 reactions and 5 genes.

- ATP + NAD => H+ + ADP + NADP in the cytosol. ATP:NAD+ 2'-phosphotransferase (EC 2.7.1.23), encoded by NC_019729_1_443612_442704 or NC_019729_1_498710_499624. KEGG R00104; MetaNetX MNXR101882.
- ATP + NADH => H+ + ADP + NADPH in the cytosol. ATP:NADH 2'-phosphotransferase (EC 2.7.1.86, 2.7.1.96), no gene assigned. KEGG R00105; MetaNetX MNXR106390.
- NADP + Isocitrate => CO2 + 2-Oxoglutarate + NADPH in the cytosol. Isocitrate:NADP+ oxidoreductase (decarboxylating) (EC 1.1.1.42), encoded by NC_019729_1_5228460_5229875. KEGG R00267; MetaNetX MNXR100781.
- H2O + NADP + Acetaldehyde => 2 H+ + NADPH + Acetate in the cytosol. Acetaldehyde:NADP+ oxidoreductase (EC 1.2.1.4), encoded by NC_019729_1_3263747_3262245. KEGG R00711; MetaNetX MNXR95750.
- NADP + D-glucose-6-phosphate <=> H+ + NADPH + 6-phospho-D-glucono-1-5-lactone in the cytosol. D-glucose-6-phosphate:NADP+ 1-oxidoreductase (EC 1.1.1.49), encoded by NC_019729_1_3288235_3289719. KEGG R00835; MetaNetX MNXR99907.
- NADP + beta-D-Glucose 6-phosphate <=> H+ + NADPH + 6-phospho-D-glucono-1-5-lactone in the cytosol. beta-D-Glucose-6-phosphate:NADP+ 1-oxoreductase (EC 1.1.1.49), encoded by NC_019729_1_3288235_3289719. KEGG R02736; MetaNetX MNXR99903.
- NADP + 6-O-phosphonato-alpha-D-glucopyranose <=> H+ + NADPH + 6-phospho-D-glucono-1-5-lactone in the cytosol. D-glucose-6-phosphate:NADP+ 1-oxidoreductase (EC 1.1.1.49), encoded by NC_019729_1_3288235_3289719.
- NADP + Isocitrate <=> H+ + NADPH + Oxalosuccinate in the cytosol. Isocitrate:NADP+ oxidoreductase (decarboxylating) (EC 1.1.1.42), encoded by NC_019729_1_5228460_5229875. KEGG R01899; MetaNetX MNXR105340.
- H+ + Oxalosuccinate => CO2 + 2-Oxoglutarate in the cytosol. oxalosuccinate carboxy-lyase (2-oxoglutarate-forming) (EC 1.1.1.42), encoded by NC_019729_1_5228460_5229875. KEGG R00268; MetaNetX MNXR105305.
- NADP + D-threo-Isocitric acid <=> H+ + NADPH + Oxalosuccinate in the cytosol. Isocitrate:NADP+ oxidoreductase (EC 1.1.1.42), encoded by NC_019729_1_5228460_5229875.
- NADP + D-erythro-Isocitric acid <=> H+ + NADPH + Oxalosuccinate in the cytosol. Isocitrate:NADP+ oxidoreductase (EC 1.1.1.42), encoded by NC_019729_1_5228460_5229875.
- H2O + NADP + 6-Oxohexanoate <=> 2 H+ + NADPH + Adipate in the cytosol. 6-Oxohexanoate:NADP oxidoreductase (EC 1.2.1.4), encoded by NC_019729_1_3263747_3262245. KEGG R05099; MetaNetX MNXR109317.
- NAD + GTP => H+ + NADP + GDP in the cytosol. NAD kinase (GTP) (EC 2.7.1.23), encoded by NC_019729_1_443612_442704 or NC_019729_1_498710_499624.
- NAD + dATP => H+ + NADP + dADP in the cytosol. NAD kinase (dATP) (EC 2.7.1.23), encoded by NC_019729_1_443612_442704 or NC_019729_1_498710_499624.
- NAD + dGTP => H+ + NADP + dGDP in the cytosol. NAD kinase (dGTP) (EC 2.7.1.23), encoded by NC_019729_1_443612_442704 or NC_019729_1_498710_499624.
- NAD + dCTP => H+ + NADP + dCDP in the cytosol. NAD kinase (dCTP) (EC 2.7.1.23), encoded by NC_019729_1_443612_442704 or NC_019729_1_498710_499624.
- NAD + TTP => H+ + NADP + dTDP in the cytosol. NAD kinase (dTTP) (EC 2.7.1.23), encoded by NC_019729_1_443612_442704 or NC_019729_1_498710_499624.
- NADP + D-threo-Isocitric acid => CO2 + 2-Oxoglutarate + NADPH in the cytosol. Isocitrate:NADP+ oxidoreductase (decarboxylating) (EC 1.1.1.42), encoded by NC_019729_1_5228460_5229875.
- NADP + D-erythro-Isocitric acid => CO2 + 2-Oxoglutarate + NADPH in the cytosol. Isocitrate:NADP+ oxidoreductase (decarboxylating) (EC 1.1.1.42), encoded by NC_019729_1_5228460_5229875.

Genes: NC_019729_1_443612_442704, NC_019729_1_498710_499624, NC_019729_1_5228460_5229875, NC_019729_1_3263747_3262245, NC_019729_1_3288235_3289719